One subsystem of EMBL GEMs Paenibacillus barengoltzii G22, a genome-scale metabolic model of Paenibacillus barengoltzii G22: 8 reactions and 1 gene.
The model file names no subsystems; reactions are grouped by the subsystem or pathway that their identifiers have in BiGG, VMH, KEGG or MetaCyc, so a group may be only a fragment of its pathway.

reaction | equation | compartment | EC | gene rule | PMID
3 Hydroxyacyl ACPCoA Transacylase | (R)-3-Hydroxydecanoyl-[acyl-carrier protein] + Coenzyme A ⇌ Acyl carrier protein + (R)-Hydroxydecanoyl-CoA | cytosol | - | - | -
3 Hydroxyacyl ACPCoA Transacylase | (R)-3-Hydroxydodecanoyl-[acyl-carrier protein] + Coenzyme A ⇌ Acyl carrier protein + (R)-3-Hydroxydodecanoyl-CoA | cytosol | - | - | -
3 Hydroxyacyl ACPCoA Transacylase | (R)-3-Hydroxytetradecanoyl-[acyl-carrier protein] + Coenzyme A ⇌ Acyl carrier protein + (R)-3-hydroxytetradecanoyl-coa | cytosol | - | - | -
3 Hydroxyacyl ACPCoA Transacylase | (R)-3-Hydroxyoctanoyl-[acyl-carrier protein] + Coenzyme A ⇌ Acyl carrier protein + (R)-Hydroxyoctanoyl-CoA | cytosol | - | - | -
3R  3 Hydroxyacyl CoANADP oxidoreductase | 3-Oxooctanoyl-CoA + H+ + Nicotinamide adenine dinucleotide phosphate - reduced ⇌ Nicotinamide adenine dinucleotide phosphate + (R)-Hydroxyoctanoyl-CoA | cytosol | 1.1.1.36 | C812_RS01650 | -
3R  3 Hydroxyacyl CoANADP oxidoreductase | 3-Oxotetradecanoyl-CoA + H+ + Nicotinamide adenine dinucleotide phosphate - reduced ⇌ Nicotinamide adenine dinucleotide phosphate + (R)-3-hydroxytetradecanoyl-coa | cytosol | 1.1.1.36 | C812_RS01650 | -
R  Hydroxyacyl CoANADP oxidoreductase | 3-Oxododecanoyl-CoA + H+ + Nicotinamide adenine dinucleotide phosphate - reduced ⇌ Nicotinamide adenine dinucleotide phosphate + (R)-3-Hydroxydodecanoyl-CoA | cytosol | - | C812_RS01650 | -
3R  3 Hydroxyacyl CoANADP oxidoreductase | 3-Oxodecanoyl-CoA + H+ + Nicotinamide adenine dinucleotide phosphate - reduced ⇌ Nicotinamide adenine dinucleotide phosphate + (R)-Hydroxydecanoyl-CoA | cytosol | 1.1.1.36 | C812_RS01650 | -

Subsystem: PHAs Metabolism